471876.6 (emmamglass/PATHGENN): Streptomycin biosynthesis
Organism: Streptococcus pyogenes NZ131
7 reactions and 11 genes.
The model file names no subsystems; reactions are grouped by the subsystem or pathway that their identifiers have in BiGG, VMH, KEGG or MetaCyc, so a group may be only a fragment of its pathway.
The model names genes by KEGG entries, such as spg:SpyM3_0883. These are probably homologs, not this organism's own genes.

1. Myo-Inositol-1(Or 4)-Monophosphatase, EC 3.1.3.25
   Inositol 3-phosphate + H2O => Phosphate + L-Inositol  (cytosol)
   Genes: spg:SpyM3_0883

2. myo-Inositol:NAD+ 2-oxidoreductase, EC 1.1.1.18
   NAD + L-Inositol <=> 2-Inosose + NADH + H+  (cytosol)
   Genes: mauu:NCTC10437_03750

3. Hexokinase, EC 2.7.1.1, 2.7.1.2
   ATP + D-Glucose <=> ADP + H+ + D-glucose-6-phosphate  (cytosol)
   Genes: spy:SPy_1529 or fmo:C4N19_01680 or myl:C3E77_01360 or ljo:LJ_0195 or pnr:AT302_01195

4. Dttp:Alpha-D-Glucose-1-Phosphate Thymidylyltransferase, EC 2.7.7.24
   Glucose-1-phosphate + TTP <=> dTDPglucose + PPi  (cytosol)
   Genes: soz:Spy49_0742

5. Dtdp-Glucose 4,6-Dehydratase, EC 4.2.1.46
   dTDPglucose => dTDP-4-oxo-6-deoxy-D-glucose + H2O  (cytosol)
   Genes: spm:spyM18_0993

6. dTDP-4-dehydro-6-deoxy-D-glucose 3,5-epimerase, EC 5.1.3.13
   dTDP-4-oxo-6-deoxy-D-glucose <=> dTDP-4-oxo-L-rhamnose  (cytosol)
   Genes: soz:Spy49_0744

7. Dtdp-4-Dehydrorhamnose Reductase, EC 1.1.1.133
   dTDP-4-oxo-L-rhamnose + NADPH + H+ <=> dTDP-rhamnose + NADP  (cytosol)
   Genes: soz:Spy49_0611

Genes: spg:SpyM3_0883, soz:Spy49_0611, spy:SPy_1529, fmo:C4N19_01680, myl:C3E77_01360, ljo:LJ_0195, pnr:AT302_01195, soz:Spy49_0742, spm:spyM18_0993, soz:Spy49_0744, mauu:NCTC10437_03750